Pyrimidine metabolism in an organism or community that the file does not name
Subsystem of bin49.mdl (vicru93/Community-scale-metabolic-modelling-in-AD), a genome-scale metabolic model of an organism or community that the file does not name. It holds 38 reactions and 41 genes.
The model file names no subsystems; reactions are grouped by the subsystem or pathway that their identifiers have in BiGG, VMH, KEGG or MetaCyc, so a group may be only a fragment of its pathway.

- H2O + dCMP -> Phosphate + Deoxycytidine in the cytosol. 2'-Deoxycytidine 5'-monophosphate phosphohydrolase (EC 3.1.3.-, 3.1.3.5), encoded by bin49.fa_assembly.RAST.CDS.1440_mRNA and bin49.fa_assembly.RAST.CDS.1440. Rhea 29364, 29366; KEGG R01664; MetaNetX MNXR102033.
- H2O + H+ + Deoxycytidine -> NH3 + Deoxyuridine in the cytosol. Deoxycytidine aminohydrolase (EC 3.5.4.14, 3.5.4.5), encoded by bin49.fa_assembly.RAST.CDS.1247 and bin49.fa_assembly.RAST.CDS.1247_mRNA. Rhea 13434, 13436; KEGG R02485; MetaNetX MNXR97207.
- Phosphate + Deoxyuridine <-> Uracil + deoxyribose-1-phosphate in the cytosol. deoxyuridine:orthophosphate 2-deoxy-D-ribosyltransferase (EC 2.4.2.3, 2.4.2.1, 2.4.2.4, 2.4.2.23), encoded by bin49.fa_assembly.RAST.CDS.656_mRNA and bin49.fa_assembly.RAST.CDS.2363_mRNA and bin49.fa_assembly.RAST.CDS.2363 and bin49.fa_assembly.RAST.CDS.656. Rhea 22827; KEGG R02484; MetaNetX MNXR97818, MNXR138258.
- H2O + H+ + dCMP -> NH3 + dUMP in the cytosol. dCMP aminohydrolase (EC 3.5.4.12), encoded by bin49.fa_assembly.RAST.CDS.1351 and bin49.fa_assembly.RAST.CDS.1351_mRNA. Rhea 22925, 22927; KEGG R01663; MetaNetX MNXR97185.
- H2O + dUMP -> Phosphate + Deoxyuridine in the cytosol. 2'-Deoxyuridine 5'-monophosphate phosphohydrolase (EC 3.1.3.5), encoded by bin49.fa_assembly.RAST.CDS.1440_mRNA and bin49.fa_assembly.RAST.CDS.1440. Rhea 29358; KEGG R02102; MetaNetX MNXR102028.
- 5-10-Methylenetetrahydrofolate + dUMP -> dTMP + Dihydrofolate in the cytosol. 5,10-Methylenetetrahydrofolate:dUMP C-methyltransferase (EC 2.1.1.45), encoded by bin49.fa_assembly.RAST.CDS.1539 and bin49.fa_assembly.RAST.CDS.1539_mRNA. Rhea 12107, 12105; KEGG R02101; MetaNetX MNXR104889, MNXR141921.
- H2O + dTMP -> Phosphate + Thymidine in the cytosol. Thymidylate 5'-phosphohydrolase (EC 3.1.3.35, 3.1.3.5), encoded by bin49.fa_assembly.RAST.CDS.1440_mRNA and bin49.fa_assembly.RAST.CDS.1440. Rhea 11083; KEGG R01569; MetaNetX MNXR102035.
- ATP + H+ + dTMP -> ADP + dTDP in the cytosol. ATP:dTMP phosphotransferase (EC 2.7.4.9, 2.7.4.13, 2.7.4.12), no gene assigned. Rhea 13520, 13518; KEGG R02094; MetaNetX MNXR97804.
- ATP + dTDP -> ADP + TTP in the cytosol. ATP:dTDP phosphotransferase (EC 2.7.4.6), no gene assigned. Rhea 27683, 27685; KEGG R02093; MetaNetX MNXR141917, MNXR101937.
- Uridine + TTP -> H+ + UMP + dTDP in the cytosol. dTTP:uridine 5'-phosphotransferase (EC 2.7.1.48), encoded by bin49.fa_assembly.RAST.CDS.737_mRNA and bin49.fa_assembly.RAST.CDS.737. KEGG R02097; MetaNetX MNXR141920, MNXR97811.
- dATP + Uridine <-> H+ + UMP + dADP in the cytosol. dATP:uridine 5'-phosphotransferase (EC 2.7.1.48), encoded by bin49.fa_assembly.RAST.CDS.737_mRNA and bin49.fa_assembly.RAST.CDS.737. KEGG R01549; MetaNetX MNXR97177.
- H2O + UMP -> Phosphate + Uridine in the cytosol. Uridine 5'-monophosphate phosphohydrolase (EC 3.1.3.5), encoded by bin49.fa_assembly.RAST.CDS.1440_mRNA and bin49.fa_assembly.RAST.CDS.1440. Rhea 29362; KEGG R00963; MetaNetX MNXR102032.
- UTP + Uridine -> UDP + H+ + UMP in the cytosol. UTP:uridine 5'-phosphotransferase (EC 2.7.1.48), encoded by bin49.fa_assembly.RAST.CDS.737_mRNA and bin49.fa_assembly.RAST.CDS.737. KEGG R00967; MetaNetX MNXR105177.
- dGTP + Uridine <-> H+ + UMP + dGDP in the cytosol. dGTP:uridine 5'-phosphotransferase (EC 2.7.1.48), encoded by bin49.fa_assembly.RAST.CDS.737_mRNA and bin49.fa_assembly.RAST.CDS.737. KEGG R01880; MetaNetX MNXR97351.
- ATP + H+ + UMP <-> ADP + UDP in the cytosol. ATP:UMP phosphotransferase (EC 2.7.4.14, 2.7.4.22, 2.7.4.4), encoded by bin49.fa_assembly.RAST.CDS.1658. Rhea 24403, 24401; KEGG R00158; MetaNetX MNXR105118.
- Uridine + dCTP <-> H+ + UMP + dCDP in the cytosol. dCTP:uridine 5'-phosphotransferase (EC 2.7.1.48), encoded by bin49.fa_assembly.RAST.CDS.737_mRNA and bin49.fa_assembly.RAST.CDS.737. KEGG R02327; MetaNetX MNXR97206.
- Uridine + dUTP <-> H+ + UMP + dUDP in the cytosol. dUTP:uridine 5'-phosphotransferase (EC 2.7.1.48), encoded by bin49.fa_assembly.RAST.CDS.737_mRNA and bin49.fa_assembly.RAST.CDS.737. KEGG R02332; MetaNetX MNXR97823.
- dUTP + Cytidine <-> CMP + H+ + dUDP in the cytosol. dUTP:cytidine 5'-phosphotransferase (EC 2.7.1.48), encoded by bin49.fa_assembly.RAST.CDS.737_mRNA and bin49.fa_assembly.RAST.CDS.737. KEGG R02372; MetaNetX MNXR97821.
- dCTP + Cytidine <-> CMP + H+ + dCDP in the cytosol. dCTP:cytidine 5'-phosphotransferase (EC 2.7.1.48), encoded by bin49.fa_assembly.RAST.CDS.737_mRNA and bin49.fa_assembly.RAST.CDS.737. KEGG R02371; MetaNetX MNXR97200.
- dGTP + Cytidine <-> CMP + H+ + dGDP in the cytosol. dGTP:cytidine 5'-phosphotransferase (EC 2.7.1.48), encoded by bin49.fa_assembly.RAST.CDS.737_mRNA and bin49.fa_assembly.RAST.CDS.737. KEGG R02091; MetaNetX MNXR97326.
- dATP + Cytidine <-> CMP + H+ + dADP in the cytosol. dATP:cytidine 5'-phosphotransferase (EC 2.7.1.48), encoded by bin49.fa_assembly.RAST.CDS.737_mRNA and bin49.fa_assembly.RAST.CDS.737. KEGG R01548; MetaNetX MNXR97172.
- TTP + Cytidine -> CMP + H+ + dTDP in the cytosol. dTTP:cytidine 5'-phosphotransferase (EC 2.7.1.48), encoded by bin49.fa_assembly.RAST.CDS.737_mRNA and bin49.fa_assembly.RAST.CDS.737. KEGG R02096; MetaNetX MNXR141919, MNXR97808.
- H2O + S-Dihydroorotate <-> H+ + N-Carbamoyl-L-aspartate in the cytosol. (S)-Dihydroorotate amidohydrolase (EC 3.5.2.3), encoded by bin49.fa_assembly.RAST.CDS.1878_mRNA and bin49.fa_assembly.RAST.CDS.2237_mRNA and bin49.fa_assembly.RAST.CDS.2237 and bin49.fa_assembly.RAST.CDS.1878. Rhea 24299; KEGG R01993; MetaNetX MNXR97428.
- H2O + CMP -> Phosphate + Cytidine in the cytosol. Cytidine-5'-monophosphate phosphohydrolase (EC 3.1.3.5, 3.1.3.91), encoded by bin49.fa_assembly.RAST.CDS.1440_mRNA and bin49.fa_assembly.RAST.CDS.1440. Rhea 29370, 29368; KEGG R00511; MetaNetX MNXR102034.
- H2O + H+ + Cytidine -> NH3 + Uridine in the cytosol. Cytidine aminohydrolase (EC 3.5.4.5), encoded by bin49.fa_assembly.RAST.CDS.1247 and bin49.fa_assembly.RAST.CDS.1247_mRNA. Rhea 16072, 16070; KEGG R01878; MetaNetX MNXR97039.
- L-Aspartate + Carbamoylphosphate -> Phosphate + H+ + N-Carbamoyl-L-aspartate in the cytosol. Carbamoyl-phosphate:L-aspartate carbamoyltransferase (EC 2.1.3.2), encoded by bin49.fa_assembly.RAST.CDS.2297 and bin49.fa_assembly.RAST.CDS.2297_mRNA. Rhea 20016; KEGG R01397; MetaNetX MNXR96080.
- NAD + S-Dihydroorotate <-> NADH + H+ + Orotate in the cytosol. (S)-dihydroorotate:NAD+ oxidoreductase (EC 1.3.1.14, 1.3.3.2), encoded by (bin49.fa_assembly.RAST.CDS.2268 and bin49.fa_assembly.RAST.CDS.2268_mRNA) or (bin49.fa_assembly.RAST.CDS.2269_mRNA and bin49.fa_assembly.RAST.CDS.2269). Rhea 13516; KEGG R01869; MetaNetX MNXR97424.
- PRPP + Orotate -> PPi + H+ + Orotidylic acid in the cytosol. Orotidine-5'-phosphate:diphosphate phospho-alpha-D-ribosyl-transferase (EC 2.4.2.10), encoded by bin49.fa_assembly.RAST.CDS.551_mRNA and bin49.fa_assembly.RAST.CDS.551. Rhea 10383; KEGG R01870; MetaNetX MNXR102231.
- H+ + Orotidylic acid -> CO2 + UMP in the cytosol. orotidine-5'-phosphate carboxy-lyase (UMP-forming) (EC 4.1.1.23), encoded by bin49.fa_assembly.RAST.CDS.1666 and bin49.fa_assembly.RAST.CDS.1666_mRNA. Rhea 11597, 11599; KEGG R00965; MetaNetX MNXR102190.
- ATP + UDP -> ADP + UTP in the cytosol. ATP:UDP phosphotransferase (EC 2.7.4.6), no gene assigned. Rhea 25101, 25099; KEGG R00156; MetaNetX MNXR101935.
- H2O + UTP -> PPi + 2 H+ + UMP in the cytosol. Uridine triphosphate pyrophosphohydrolase (EC 3.6.1.8, 3.6.1.19), encoded by bin49.fa_assembly.RAST.CDS.609_mRNA and bin49.fa_assembly.RAST.CDS.609. Rhea 29396, 29398; KEGG R00662; MetaNetX MNXR102055.
- H2O + ATP + L-Glutamine + UTP -> ADP + Phosphate + L-Glutamate + CTP + 2 H+ in the cytosol. UTP:L-glutamine amido-ligase (ADP-forming) (EC 6.3.4.2), encoded by bin49.fa_assembly.RAST.CDS.94_mRNA and bin49.fa_assembly.RAST.CDS.94. Rhea 26427, 26429; KEGG R00573; MetaNetX MNXR96945.
- CTP + trdrd -> H2O + dCTP + trdox in the cytosol. 2'-Deoxyuridine 5'-triphosphate:oxydized-thioredoxin 2'-oxidoreductase (EC 1.17.4.2), encoded by bin49.fa_assembly.RAST.CDS.860 and bin49.fa_assembly.RAST.CDS.860_mRNA. KEGG R02022; MetaNetX MNXR104076.
- NADPH + H+ + trdox <-> NADP + trdrd in the cytosol. NADPH:oxidized-thioredoxin oxidoreductase (EC 1.8.1.9, 1.6.4.5), encoded by bin49.fa_assembly.RAST.CDS.78_mRNA and bin49.fa_assembly.RAST.CDS.78. Rhea 20348; KEGG R02016; MetaNetX MNXR104766.
- UTP + trdrd -> H2O + dUTP + trdox in the cytosol. 2'-Deoxyuridine 5'-triphosphate:oxydized-thioredoxin 2'-oxidoreductase (EC 1.17.4.2), encoded by bin49.fa_assembly.RAST.CDS.860 and bin49.fa_assembly.RAST.CDS.860_mRNA. KEGG R02023; MetaNetX MNXR104079.
- H2O + dUTP -> PPi + 2 H+ + dUMP in the cytosol. dUTP nucleotidohydrolase (EC 3.6.1.19, 3.6.1.23), encoded by bin49.fa_assembly.RAST.CDS.1766_mRNA and bin49.fa_assembly.RAST.CDS.781 and bin49.fa_assembly.RAST.CDS.1766 and bin49.fa_assembly.RAST.CDS.781_mRNA. Rhea 10251, 10249; KEGG R02100; MetaNetX MNXR97822.
- H2O + CTP -> PPi + CMP + 2 H+ in the cytosol. CTP diphosphohydrolase (diphosphate-forming) (EC 3.6.1.8, 3.6.1.-, 3.6.1.65), encoded by bin49.fa_assembly.RAST.CDS.609_mRNA and bin49.fa_assembly.RAST.CDS.609. Rhea 27763, 27765; KEGG R00515; MetaNetX MNXR102053.
- ATP + NH3 + UTP -> ADP + Phosphate + CTP + 2 H+ in the cytosol. UTP:ammonia ligase(ADP-forming) (EC 6.3.4.2), encoded by bin49.fa_assembly.RAST.CDS.94_mRNA and bin49.fa_assembly.RAST.CDS.94. Rhea 16600, 16598; KEGG R00571; MetaNetX MNXR96944.